# Metabolic pathways - Streptomyces caniscabiei (part 3 of 10)
KEGG pathway scae01100
Organism: Streptomyces caniscabiei (Prokaryotes > Bacteria > Actinomycetota > Streptomyces)
Derived from the reference map by orthology, which does not show that the pathway is active here.

[Ectoine biosynthesis, aspartate => ectoine (module M00033, complete in this genome)]
Step 4: L-2,4-Diaminobutanoate <=> N(gamma)-Acetyldiaminobutyrate. L-2,4-Diaminobutanoate + Acetyl-CoA <=> N(gamma)-Acetyldiaminobutyrate + CoA (R06978, EC 2.3.1.178). Catalysed by L-2,4-diaminobutyric acid acetyltransferase: ectA (IHE65_34805).
Step 5: N(gamma)-Acetyldiaminobutyrate <=> Ectoine. N(gamma)-Acetyldiaminobutyrate <=> H2O + Ectoine (R06979, EC 4.2.1.108). Catalysed by L-ectoine synthase: IHE65_34795.

[NAD biosynthesis, aspartate => quinolinate => NAD (module M00115, complete in this genome)]
Step 1: L-Aspartate <=> Iminoaspartate. L-Aspartate + Oxygen <=> Iminoaspartate + Hydrogen peroxide (R00481, EC 1.4.3.16). Catalysed by L-aspartate oxidase: IHE65_18950.
Step 2: Iminoaspartate <=> Quinolinate. Quinolinate + 2 H2O + Orthophosphate <=> Iminoaspartate + Glycerone phosphate (R04292, EC 2.5.1.72). Catalysed by quinolinate synthase: nadA (IHE65_32965).
Step 3: Quinolinate <=> Nicotinate D-ribonucleotide. Nicotinate D-ribonucleotide + Diphosphate + CO2 <=> Quinolinate + 5-Phospho-alpha-D-ribose 1-diphosphate (R03348, EC 2.4.2.19). Catalysed by nicotinate-nucleotide pyrophosphorylase (carboxylating): nadC (IHE65_18945).
Step 4: Nicotinate D-ribonucleotide <=> Deamino-NAD+. ATP + Nicotinate D-ribonucleotide <=> Diphosphate + Deamino-NAD+ (R03005, EC 2.7.7.18). Catalysed by nicotinate-nucleotide adenylyltransferase: nadD (IHE65_29640).
Step 5: Deamino-NAD+ <=> NAD+. ATP + Deamino-NAD+ + L-Glutamine + H2O <=> AMP + Diphosphate + NAD+ + L-Glutamate (R00257, EC 6.3.5.1). Catalysed by NAD+ synthase (glutamine-hydrolysing): IHE65_32540.

[Pantothenate biosynthesis, valine/L-aspartate => pantothenate (module M00119, complete in this genome)]
Step 1: L-Valine <=> 3-Methyl-2-oxobutanoic acid. Reaction R01214 (IHE65_12600, IHE65_36780), as in step 5 of module M00019.
Step 2: 3-Methyl-2-oxobutanoic acid <=> 2-Dehydropantoate. 5,10-Methylenetetrahydrofolate + 3-Methyl-2-oxobutanoic acid + H2O <=> Tetrahydrofolate + 2-Dehydropantoate (R01226, EC 2.1.2.11). Catalysed by 3-methyl-2-oxobutanoate hydroxymethyltransferase: panB (IHE65_32510).
Step 3: 2-Dehydropantoate <=> (R)-Pantoate. (R)-Pantoate + NADP+ <=> 2-Dehydropantoate + NADPH + H+ (R02472, EC 1.1.1.169). Catalysed by 2-dehydropantoate 2-reductase: IHE65_06810, IHE65_31655.
Step 4: New starting compound: L-Aspartate <=> beta-Alanine. L-Aspartate <=> beta-Alanine + CO2 (R00489, EC 4.1.1.11, 4.1.1.15). Catalysed by aspartate 1-decarboxylase: IHE65_05135; glutamate decarboxylase: IHE65_19105.
Step 5: (R)-Pantoate + beta-Alanine <=> Pantothenate. ATP + (R)-Pantoate + beta-Alanine <=> AMP + Diphosphate + Pantothenate (R02473, EC 6.3.2.1). Catalysed by pantoate--beta-alanine ligase: panC (IHE65_18955).

[Coenzyme A biosynthesis, pantothenate => CoA (module M00120, complete in this genome)]
Step 1: Pantothenate <=> D-4'-Phosphopantothenate. ATP + Pantothenate <=> ADP + D-4'-Phosphopantothenate (R03018, EC 2.7.1.33). Catalysed by type I pantothenate kinase: coaA (IHE65_17315); type III pantothenate kinase: IHE65_18940.
Step 2: D-4'-Phosphopantothenate <=> (R)-4'-Phosphopantothenoyl-L-cysteine. CTP + D-4'-Phosphopantothenate + L-Cysteine <=> CMP + Diphosphate + (R)-4'-Phosphopantothenoyl-L-cysteine (R04231, EC 6.3.2.5). Catalysed by phosphopantothenoylcysteine decarboxylase / phosphopantothenate---cysteine ligase: coaBC (IHE65_37155).
Step 3: (R)-4'-Phosphopantothenoyl-L-cysteine <=> Pantetheine 4'-phosphate. (R)-4'-Phosphopantothenoyl-L-cysteine <=> Pantetheine 4'-phosphate + CO2 (R03269, EC 4.1.1.36). Catalysed by phosphopantothenoylcysteine decarboxylase / phosphopantothenate---cysteine ligase: coaBC.
Step 4: Pantetheine 4'-phosphate <=> Dephospho-CoA. ATP + Pantetheine 4'-phosphate <=> Diphosphate + Dephospho-CoA (R03035, EC 2.7.7.3). Catalysed by pantetheine-phosphate adenylyltransferase: coaD (IHE65_12360).
Step 5: Dephospho-CoA <=> CoA. ATP + Dephospho-CoA <=> ADP + CoA (R00130, EC 2.7.1.24). Catalysed by dephospho-CoA kinase: coaE (IHE65_33905).

[Biotin biosynthesis, pimeloyl-ACP/CoA => biotin (module M00123, complete in this genome)]
Step 1: Pimeloyl-[acyl-carrier protein] <=> 8-Amino-7-oxononanoate. Pimeloyl-[acyl-carrier protein] + L-Alanine <=> 8-Amino-7-oxononanoate + Acyl-carrier protein + CO2 (R10124, EC 2.3.1.47). Catalysed by 8-amino-7-oxononanoate synthase: IHE65_38270.
Step 2: New starting compound: Pimeloyl-CoA <=> 8-Amino-7-oxononanoate. Pimeloyl-CoA + L-Alanine <=> 8-Amino-7-oxononanoate + CoA + CO2 (R03210, EC 2.3.1.47). Catalysed by 8-amino-7-oxononanoate synthase: IHE65_38270.
Step 3: 8-Amino-7-oxononanoate <=> 7,8-Diaminononanoate. S-Adenosyl-L-methionine + 8-Amino-7-oxononanoate <=> S-Adenosyl-4-methylthio-2-oxobutanoate + 7,8-Diaminononanoate (R03231, EC 2.6.1.62). Catalysed by adenosylmethionine---8-amino-7-oxononanoate aminotransferase: IHE65_38260.
Step 4: 7,8-Diaminononanoate <=> Dethiobiotin. ATP + 7,8-Diaminononanoate + CO2 <=> ADP + Orthophosphate + Dethiobiotin (R03182, EC 6.3.3.3). Catalysed by dethiobiotin synthetase: bioD (IHE65_38255).
Step 5: Dethiobiotin <=> Biotin. Dethiobiotin + Sulfur donor + 2 S-Adenosyl-L-methionine + 2 e- + 2 H+ <=> Biotin + 2 L-Methionine + 2 5'-Deoxyadenosine (R01078, EC 2.8.1.6). Catalysed by biotin synthase: bioB (IHE65_38265).

[Assimilatory sulfate reduction, sulfate => H2S (module M00176, complete in this genome)]
Step 1: Sulfate <=> Adenylyl sulfate. ATP + Sulfate <=> Diphosphate + Adenylyl sulfate (R00529, EC 2.7.7.4). Catalysed by sulfate adenylyltransferase subunit 1: IHE65_09745; sulfate adenylyltransferase subunit 2: cysD (IHE65_09740).
Step 2: Adenylyl sulfate <=> 3'-Phosphoadenylyl sulfate. ATP + Adenylyl sulfate <=> ADP + 3'-Phosphoadenylyl sulfate (R00509, EC 2.7.1.25). Catalysed by adenylylsulfate kinase: cysC (IHE65_09735), cysC (IHE65_10680).
Step 3: 3'-Phosphoadenylyl sulfate <=> Sulfite. Thioredoxin + 3'-Phosphoadenylyl sulfate <=> Thioredoxin disulfide + Sulfite + Adenosine 3',5'-bisphosphate (R02021, EC 1.8.4.8). Catalysed by phosphoadenosine phosphosulfate reductase: IHE65_09730.
Step 4: Sulfite <=> Hydrogen sulfide. Hydrogen sulfide + 3 NADP+ + 3 H2O <=> Sulfite + 3 NADPH + 3 H+ (R00858, EC 1.8.1.2). Catalysed by sulfite reductase (NADPH) flavoprotein alpha-component: IHE65_10775, IHE65_21250. Alternatively: Hydrogen sulfide + 6 Oxidized ferredoxin + 3 H2O <=> Sulfite + 6 Reduced ferredoxin + 6 H+ (R00859, EC 1.8.7.1). Catalysed by sulfite reductase (ferredoxin): IHE65_09720.

[Betaine biosynthesis, choline => betaine (module M00555, complete in this genome)]
Step 1: Choline <=> Betaine aldehyde. Choline + Acceptor <=> Betaine aldehyde + Reduced acceptor (R01025, EC 1.1.99.1). Catalysed by choline dehydrogenase: betA (IHE65_02385). Alternatively: Choline + Oxygen <=> Betaine aldehyde + Hydrogen peroxide (R01022, EC 1.1.3.17). Catalysed by choline oxidase: IHE65_37505.
Step 2: Betaine aldehyde <=> Betaine. Betaine aldehyde + NAD+ + H2O <=> Betaine + NADH + 2 H+ (R02565, EC 1.2.1.8). Catalysed by betaine-aldehyde dehydrogenase: IHE65_02370, IHE65_11950, IHE65_12000, IHE65_37515. Alternatively: Betaine aldehyde + NADP+ + H2O <=> Betaine + NADPH + 2 H+ (R02566, EC 1.2.1.8). Catalysed by betaine-aldehyde dehydrogenase: IHE65_02370, IHE65_11950, IHE65_12000, IHE65_37515. Alternatively: Betaine aldehyde + Oxygen + H2O <=> Betaine + Hydrogen peroxide (R08211, EC 1.1.3.17). Catalysed by choline oxidase: IHE65_37505.

[dTDP-L-mycarose biosynthesis (module M00798, complete in this genome)]
Step 1: dTDP-4-oxo-6-deoxy-D-glucose <=> dTDP-3,4-dioxo-2,6-dideoxy-D-glucose. dTDP-4-oxo-6-deoxy-D-glucose <=> dTDP-3,4-dioxo-2,6-dideoxy-D-glucose + H2O (R05518, EC 4.2.1.159). Catalysed by dTDP-4-dehydro-6-deoxy-alpha-D-glucopyranose 2,3-dehydratase: IHE65_08890.
Step 2: dTDP-3,4-dioxo-2,6-dideoxy-D-glucose <=> dTDP-4-oxo-2,6-dideoxy-D-allose. dTDP-3,4-dioxo-2,6-dideoxy-D-glucose + NADPH + H+ <=> dTDP-4-oxo-2,6-dideoxy-D-allose + NADP+ (R11051, EC 1.1.1.-). Catalysed by NDP-hexose C3-ketoreductase / dTDP-4-oxo-2-deoxy-alpha-D-pentos-2-ene 2,3-reductase: IHE65_08955.
Step 3: dTDP-4-oxo-2,6-dideoxy-D-allose <=> dTDP-3-methyl-4-oxo-2,6-dideoxy-D-glucose. S-Adenosyl-L-methionine + dTDP-4-oxo-2,6-dideoxy-D-allose <=> S-Adenosyl-L-homocysteine + dTDP-3-methyl-4-oxo-2,6-dideoxy-D-glucose (R08933, EC 2.1.1.-). Catalysed by NDP-4-keto-2,6-dideoxyhexose 3-C-methyltransferase: IHE65_08960.
Step 4: dTDP-3-methyl-4-oxo-2,6-dideoxy-D-glucose <=> dTDP-3-methyl-4-oxo-2,6-dideoxy-L-allose (R08934, EC 5.1.3.-). Catalysed by NDP-hexose 5-epimerase: IHE65_08990.
Step 5: dTDP-3-methyl-4-oxo-2,6-dideoxy-L-allose <=> dTDP-L-mycarose. dTDP-3-methyl-4-oxo-2,6-dideoxy-L-allose + NADPH + H+ <=> dTDP-L-mycarose + NADP+ (R06436, EC 1.1.1.-). Catalysed by dTDP-4-keto-6-deoxy-L-hexose 4-reductase: IHE65_08950.

[GABA (gamma-Aminobutyrate) shunt (module M00027, complete in this genome)]
Step 1: L-Glutamate <=> 4-Aminobutanoate. L-Glutamate <=> 4-Aminobutanoate + CO2 (R00261, EC 4.1.1.15). Catalysed by glutamate decarboxylase: IHE65_19105.
Step 2: 4-Aminobutanoate <=> Succinate semialdehyde. 4-Aminobutanoate + 2-Oxoglutarate <=> Succinate semialdehyde + L-Glutamate (R01648, EC 2.6.1.19). Catalysed by 4-aminobutyrate aminotransferase: IHE65_08160, IHE65_08770; 4-aminobutyrate aminotransferase / (S)-3-amino-2-methylpropionate transaminase / 5-aminovalerate transaminase: gabT (IHE65_11910).
Step 3: Succinate semialdehyde <=> Succinate. Succinate semialdehyde + NAD+ + H2O <=> Succinate + NADH + H+ (R00713, EC 1.2.1.16). Catalysed by succinate-semialdehyde dehydrogenase / glutarate-semialdehyde dehydrogenase: IHE65_08715, IHE65_17050, IHE65_38480. Alternatively: Succinate semialdehyde + NADP+ + H2O <=> Succinate + NADPH + H+ (R00714, EC 1.2.1.16, 1.2.1.79). Catalysed by succinate-semialdehyde dehydrogenase / glutarate-semialdehyde dehydrogenase: IHE65_08715, IHE65_17050, IHE65_38480.

[Methionine degradation (module M00035, complete in this genome)]
Step 1: L-Methionine <=> S-Adenosyl-L-methionine. Orthophosphate + Diphosphate + S-Adenosyl-L-methionine <=> ATP + L-Methionine + H2O (R00177, EC 2.5.1.6). Catalysed by S-adenosylmethionine synthetase: metK (IHE65_37160).
Step 2: S-Adenosyl-L-methionine <=> S-Adenosyl-L-homocysteine. S-Adenosyl-L-methionine + DNA cytosine <=> S-Adenosyl-L-homocysteine + 5-Methylcytosine in DNA (R04858, EC 2.1.1.37). Catalysed by DNA (cytosine-5)-methyltransferase 1: IHE65_07485, IHE65_15625, dcm (IHE65_27995).
Step 3: S-Adenosyl-L-homocysteine <=> L-Homocysteine. S-Adenosyl-L-homocysteine + H2O <=> Adenosine + L-Homocysteine (R00192, EC 3.13.2.1). Catalysed by adenosylhomocysteinase: ahcY (IHE65_27175).
Step 4: L-Serine + L-Homocysteine <=> L-Cystathionine. L-Serine + L-Homocysteine <=> L-Cystathionine + H2O (R01290, EC 4.2.1.22). Catalysed by cystathionine beta-synthase: IHE65_26880.

[Adenine ribonucleotide biosynthesis, IMP => ADP,ATP (module M00049, complete in this genome)]
Step 1: IMP <=> N6-(1,2-Dicarboxyethyl)-AMP. GTP + IMP + L-Aspartate <=> GDP + Orthophosphate + N6-(1,2-Dicarboxyethyl)-AMP (R01135, EC 6.3.4.4). Catalysed by adenylosuccinate synthase: IHE65_19970.
Step 2: N6-(1,2-Dicarboxyethyl)-AMP <=> AMP. N6-(1,2-Dicarboxyethyl)-AMP <=> Fumarate + AMP (R01083, EC 4.3.2.2). Catalysed by adenylosuccinate lyase: purB.
Step 3: AMP <=> ADP. ATP + AMP <=> 2 ADP (R00127, EC 2.7.4.3). Catalysed by adenylate kinase: IHE65_04615, IHE65_17390.
Step 4: ADP <=> ATP. ATP + NDP <=> ADP + Nucleoside triphosphate (R00331, EC 2.7.4.6). Catalysed by nucleoside-diphosphate kinase: ndk.

[UDP-Glc biosynthesis, Glc => UDP-Glc (module M00549, complete in this genome)]
Step 1: alpha-D-Glucose <=> alpha-D-Glucose 6-phosphate. Reaction R01786 (IHE65_08335, IHE65_33150, IHE65_41260), as in step 1 of module M00001. Alternatively: Reaction R02189 (IHE65_15745), as in step 1 of module M00001.
Step 2: alpha-D-Glucose 6-phosphate <=> D-Glucose 1-phosphate. D-Glucose 1-phosphate <=> alpha-D-Glucose 6-phosphate (R00959, EC 5.4.2.2). Catalysed by phosphoglucomutase: pgm (IHE65_01970).
Step 3: D-Glucose 1-phosphate <=> UDP-glucose. UTP + D-Glucose 1-phosphate <=> Diphosphate + UDP-glucose (R00289, EC 2.7.7.9). Catalysed by UTP--glucose-1-phosphate uridylyltransferase: galU (IHE65_26250), IHE65_43390.

[Glycine cleavage system (module M00621, complete in this genome)]
Step 1: Glycine + Lipoylprotein <=> [Protein]-S8-aminomethyldihydrolipoyllysine + CO2 (R03425, EC 1.4.4.2). Catalysed by glycine cleavage system P protein (glycine dehydrogenase): gcvP (IHE65_37665).
Step 2: [Protein]-S8-aminomethyldihydrolipoyllysine + Tetrahydrofolate <=> Dihydrolipoylprotein + 5,10-Methylenetetrahydrofolate + Ammonia (R04125, EC 2.1.2.10). Catalysed by glycine cleavage system T protein (aminomethyltransferase): gcvT (IHE65_12880).
Step 3: Dihydrolipoylprotein <=> Lipoylprotein. Dihydrolipoylprotein + NAD+ <=> Lipoylprotein + NADH + H+ (R03815, EC 1.8.1.4). Catalysed by dihydrolipoyl dehydrogenase: lpdA.
Step 4: From the substrate of step 2: Glycine + Tetrahydrofolate <=> Ammonia + 5,10-Methylenetetrahydrofolate. Glycine + Tetrahydrofolate + NAD+ <=> 5,10-Methylenetetrahydrofolate + Ammonia + CO2 + NADH + H+ (R01221, EC 1.4.1.27). Catalysed by glycine cleavage system P protein (glycine dehydrogenase): gcvP; dihydrolipoyl dehydrogenase: lpdA; glycine cleavage system T protein (aminomethyltransferase): gcvT; glycine cleavage system H protein: gcvH (IHE65_12885).

[Galactose degradation, Leloir pathway, galactose => alpha-D-glucose-1P (module M00632, complete in this genome)]
Step 1: D-Galactose <=> alpha-D-Galactose (R10619, EC 5.1.3.3). Catalysed by aldose 1-epimerase: IHE65_20110, IHE65_31305, IHE65_31445.
Step 2: alpha-D-Galactose <=> alpha-D-Galactose 1-phosphate. ATP + alpha-D-Galactose <=> ADP + alpha-D-Galactose 1-phosphate (R01092, EC 2.7.1.6). Catalysed by galactokinase: galK (IHE65_26575).
Step 3: alpha-D-Galactose 1-phosphate + UDP-glucose <=> UDP-alpha-D-galactose + D-Glucose 1-phosphate. UDP-glucose + alpha-D-Galactose 1-phosphate <=> D-Glucose 1-phosphate + UDP-alpha-D-galactose (R00955, EC 2.7.7.12). Catalysed by UDPglucose--hexose-1-phosphate uridylyltransferase: galT (IHE65_26565).
Step 4: UDP-alpha-D-galactose <=> UDP-glucose. UDP-glucose <=> UDP-alpha-D-galactose (R00291, EC 5.1.3.2). Catalysed by UDP-glucose 4-epimerase: galE (IHE65_05760), IHE65_18720, galE (IHE65_26570), galE (IHE65_27370).

[Leucine biosynthesis, 2-oxoisovalerate => 2-oxoisocaproate (module M00432, complete in this genome)]
Step 1: 3-Methyl-2-oxobutanoic acid + Acetyl-CoA <=> alpha-Isopropylmalate. alpha-Isopropylmalate + CoA <=> Acetyl-CoA + 3-Methyl-2-oxobutanoic acid + H2O (R01213, EC 2.3.3.13). Catalysed by 2-isopropylmalate synthase: cimA (IHE65_04140), cimA (IHE65_12595), leuA (IHE65_30385).
Step 2: alpha-Isopropylmalate => (2R,3S)-3-Isopropylmalate. alpha-Isopropylmalate <=> 2-Isopropylmaleate + H2O (R03968, EC 4.2.1.33). Catalysed by 3-isopropylmalate/(R)-2-methylmalate dehydratase large subunit: leuC (IHE65_12455); 3-isopropylmalate/(R)-2-methylmalate dehydratase small subunit: leuD (IHE65_12450). Then: (2R,3S)-3-Isopropylmalate <=> 2-Isopropylmaleate + H2O (R04001, EC 4.2.1.33). Catalysed by 3-isopropylmalate/(R)-2-methylmalate dehydratase large subunit: leuC; 3-isopropylmalate/(R)-2-methylmalate dehydratase small subunit: leuD.
Step 3: (2R,3S)-3-Isopropylmalate <=> 4-Methyl-2-oxopentanoate. (2R,3S)-3-Isopropylmalate + NAD+ <=> (2S)-2-Isopropyl-3-oxosuccinate + NADH + H+ (R04426, EC 1.1.1.85). Catalysed by 3-isopropylmalate dehydrogenase: IHE65_12605. Then: 4-Methyl-2-oxopentanoate + CO2 <=> (2S)-2-Isopropyl-3-oxosuccinate (R01652). Non-enzymatic.

[Lipoic acid biosynthesis, plants and bacteria, octanoyl-ACP => dihydrolipoyl-E2/H (module M00881, complete in this genome)]
Step 1: Octanoyl-[acp] <=> [Lipoyl-carrier protein E2]-N6-octanoyl-L-lysine. Octanoyl-[acp] + Lipoyl-carrier protein E2 <=> [Lipoyl-carrier protein E2]-N6-octanoyl-L-lysine + Acyl-carrier protein (R12427, EC 2.3.1.181). Catalysed by lipoyl(octanoyl) transferase: lipB (IHE65_32790).
Step 2: [Lipoyl-carrier protein E2]-N6-octanoyl-L-lysine <=> Enzyme N6-(dihydrolipoyl)lysine. [Lipoyl-carrier protein E2]-N6-octanoyl-L-lysine + [Fe-S] cluster scaffold protein carrying a [4Fe-4S]2+ cluster + 2 S-Adenosyl-L-methionine + 2 Reduced [2Fe-2S] ferredoxin + 8 H+ <=> Enzyme N6-(dihydrolipoyl)lysine + [Fe-S] cluster scaffold protein + 2 Hydrogen sulfide + 4 Fe2+ + 2 L-Methionine + 2 5'-Deoxyadenosine + 2 Oxidized [2Fe-2S] ferredoxin (R12423, EC 2.8.1.8). Catalysed by lipoyl synthase: lipA (IHE65_32785).
Step 3: From the substrate of step 1: Octanoyl-[acp] <=> [Glycine cleavage system H]-N6-octanoyl-L-lysine. Octanoyl-[acp] + Glycine cleavage system H <=> [Glycine cleavage system H]-N6-octanoyl-L-lysine + Acyl-carrier protein (R12428, EC 2.3.1.181). Catalysed by lipoyl(octanoyl) transferase: lipB.
Step 4: [Glycine cleavage system H]-N6-octanoyl-L-lysine <=> Dihydrolipoylprotein. [Glycine cleavage system H]-N6-octanoyl-L-lysine + [Fe-S] cluster scaffold protein carrying a [4Fe-4S]2+ cluster + 2 S-Adenosyl-L-methionine + 2 Reduced [2Fe-2S] ferredoxin + 8 H+ <=> Dihydrolipoylprotein + [Fe-S] cluster scaffold protein + 2 Hydrogen sulfide + 4 Fe2+ + 2 L-Methionine + 2 5'-Deoxyadenosine + 2 Oxidized [2Fe-2S] ferredoxin (R12424, EC 2.8.1.8). Catalysed by lipoyl synthase: lipA.

[Proline metabolism (module M00972, complete in this genome)]
Step 1: L-Ornithine <=> L-Glutamate 5-semialdehyde. L-Ornithine + 2-Oxoglutarate <=> L-Glutamate 5-semialdehyde + L-Glutamate (R00667, EC 2.6.1.13). Catalysed by ornithine--oxo-acid transaminase: IHE65_05675, rocD (IHE65_38385).
Step 2: L-Glutamate 5-semialdehyde <=> (S)-1-Pyrroline-5-carboxylate. L-Glutamate 5-semialdehyde <=> (S)-1-Pyrroline-5-carboxylate + H2O (R03314). Non-enzymatic.
Step 3: (S)-1-Pyrroline-5-carboxylate <=> L-Proline. L-Proline + NAD+ <=> (S)-1-Pyrroline-5-carboxylate + NADH + H+ (R01248, EC 1.5.1.2). Catalysed by pyrroline-5-carboxylate reductase: proC (IHE65_18775). Alternatively: L-Proline + NADP+ <=> (S)-1-Pyrroline-5-carboxylate + NADPH + H+ (R01251, EC 1.5.1.2). Catalysed by pyrroline-5-carboxylate reductase: proC.
Step 4: L-Proline <=> (S)-1-Pyrroline-5-carboxylate. L-Proline + Quinone <=> (S)-1-Pyrroline-5-carboxylate + Hydroquinone (R01253, EC 1.5.5.2). Catalysed by proline dehydrogenase: IHE65_12625.

[Serine biosynthesis, glycerate-3P => serine (module M00020, complete in this genome)]
Step 1: 3-Phospho-D-glycerate <=> 3-Phosphonooxypyruvate. 3-Phospho-D-glycerate + NAD+ <=> 3-Phosphonooxypyruvate + NADH + H+ (R01513, EC 1.1.1.95). Catalysed by D-3-phosphoglycerate dehydrogenase / 2-oxoglutarate reductase: serA (IHE65_12665), IHE65_28100, IHE65_38975.
Step 2: 3-Phosphonooxypyruvate <=> O-Phospho-L-serine. O-Phospho-L-serine + 2-Oxoglutarate <=> 3-Phosphonooxypyruvate + L-Glutamate (R04173, EC 2.6.1.52). Catalysed by phosphoserine aminotransferase: serC (IHE65_25075).
Step 3: O-Phospho-L-serine <=> L-Serine. O-Phospho-L-serine + H2O <=> L-Serine + Orthophosphate (R00582, EC 3.1.3.3). Catalysed by phosphoserine phosphatase: serB (IHE65_35180).

[C10-C20 isoprenoid biosynthesis, bacteria (module M00364, complete in this genome)]
Step 1: Dimethylallyl diphosphate + Isopentenyl diphosphate <=> Geranyl diphosphate. Dimethylallyl diphosphate + Isopentenyl diphosphate <=> Diphosphate + Geranyl diphosphate (R01658, EC 2.5.1.1). Catalysed by geranylgeranyl diphosphate synthase, type I: IHE65_02000, IHE65_02030, IHE65_04425, IHE65_05425, IHE65_05705, IHE65_14070.
Step 2: Geranyl diphosphate + Isopentenyl diphosphate <=> trans,trans-Farnesyl diphosphate. Geranyl diphosphate + Isopentenyl diphosphate <=> Diphosphate + trans,trans-Farnesyl diphosphate (R02003, EC 2.5.1.10). Catalysed by geranylgeranyl diphosphate synthase, type I: IHE65_02000, IHE65_02030, IHE65_04425, IHE65_05425, IHE65_05705, IHE65_14070.
Step 3: trans,trans-Farnesyl diphosphate + Isopentenyl diphosphate <=> Geranylgeranyl diphosphate. trans,trans-Farnesyl diphosphate + Isopentenyl diphosphate <=> Diphosphate + Geranylgeranyl diphosphate (R02061, EC 2.5.1.29). Catalysed by geranylgeranyl diphosphate synthase, type I: IHE65_02000, IHE65_02030, IHE65_04425, IHE65_05425, IHE65_05705, IHE65_14070.

[Proline biosynthesis, glutamate => proline (module M00015, complete in this genome)]
Step 1: L-Glutamate <=> L-Glutamyl 5-phosphate. ATP + L-Glutamate <=> ADP + L-Glutamyl 5-phosphate (R00239, EC 2.7.2.11). Catalysed by glutamate 5-kinase: proB (IHE65_29600).
Step 2: L-Glutamyl 5-phosphate <=> L-Glutamate 5-semialdehyde. L-Glutamate 5-semialdehyde + Orthophosphate + NADP+ <=> L-Glutamyl 5-phosphate + NADPH + H+ (R03313, EC 1.2.1.41). Catalysed by glutamate-5-semialdehyde dehydrogenase: IHE65_29610.
Step 3: L-Glutamate 5-semialdehyde <=> (S)-1-Pyrroline-5-carboxylate. L-Glutamate 5-semialdehyde <=> (S)-1-Pyrroline-5-carboxylate + H2O (R03314). Non-enzymatic.
Step 4: (S)-1-Pyrroline-5-carboxylate <=> L-Proline. Reaction R01251 (proC), as in step 3 of module M00972.

[Propanoyl-CoA metabolism, propanoyl-CoA => succinyl-CoA (module M00741, complete in this genome)]
Step 1: Propanoyl-CoA <=> (S)-Methylmalonyl-CoA. ATP + Propanoyl-CoA + HCO3- <=> ADP + Orthophosphate + (S)-Methylmalonyl-CoA (R01859, EC 6.4.1.3). Catalysed by propionyl-CoA carboxylase beta subunit: IHE65_38705; acetyl-CoA/propionyl-CoA/long-chain acyl-CoA carboxylase, biotin carboxylase, biotin carboxyl carrier protein: IHE65_16340; propionyl-CoA/long-chain acyl-CoA carboxylase carboxyl transferase subunit: IHE65_16315; acyl-CoA carboxylase epsilon subunit: IHE65_16320.
Step 2: (S)-Methylmalonyl-CoA <=> (R)-Methylmalonyl-CoA. (R)-Methylmalonyl-CoA <=> (S)-Methylmalonyl-CoA (R02765, EC 5.1.99.1). Catalysed by methylmalonyl-CoA/ethylmalonyl-CoA epimerase: mce (IHE65_13365).
Step 3: (R)-Methylmalonyl-CoA <=> Succinyl-CoA (R00833, EC 5.4.99.2). Catalysed by methylmalonyl-CoA mutase: IHE65_10605, scpA (IHE65_10610); methylmalonyl-CoA mutase, N-terminal domain: IHE65_16560.

[Dissimilatory nitrate reduction, nitrate => ammonia (module M00530, complete in this genome)]
Step 1: Nitrate <=> Nitrite. Nitrite + Acceptor + H2O <=> Nitrate + Reduced acceptor (R00798, EC 1.7.99.-). Catalysed by assimilatory nitrate reductase electron transfer subunit: IHE65_30630, IHE65_44055; nitrate reductase / nitrite oxidoreductase, alpha subunit: IHE65_40165; nitrate reductase / nitrite oxidoreductase, beta subunit: narH (IHE65_40160); assimilatory nitrate reductase catalytic subunit: IHE65_30685, IHE65_44050; nitrate reductase gamma subunit: narI (IHE65_40150). Alternatively: Nitrate + Hydroquinone <=> Nitrite + Quinone + H2O (R09497, EC 1.7.5.1). Catalysed by nitrate reductase / nitrite oxidoreductase, alpha subunit: IHE65_40165; nitrate reductase / nitrite oxidoreductase, beta subunit: narH; nitrate reductase gamma subunit: narI.
Step 2: Nitrite <=> Ammonia. Ammonia + 3 NAD+ + 2 H2O <=> Nitrite + 3 NADH + 3 H+ (R00787, EC 1.7.1.15). Catalysed by nitrite reductase (NADH) large subunit: nirB (IHE65_30625), IHE65_44060; nitrite reductase (NADH) small subunit: nirD (IHE65_30620).

[Pyruvate oxidation, pyruvate => acetyl-CoA (module M00307, complete in this genome)]
Step 1: Pyruvate + Thiamin diphosphate => 2-(alpha-Hydroxyethyl)thiamine diphosphate. Pyruvate + Thiamin diphosphate <=> 2-(alpha-Hydroxyethyl)thiamine diphosphate + CO2 (R00014, EC 1.2.4.1, 2.2.1.6). Catalysed by pyruvate dehydrogenase E1 component: aceE (IHE65_31545), aceE (IHE65_32840); acetolactate synthase I/II/III large subunit: IHE65_12680, IHE65_28520, IHE65_39330; acetolactate synthase I/III small subunit: ilvN.
Step 2: 2-(alpha-Hydroxyethyl)thiamine diphosphate + Enzyme N6-(lipoyl)lysine <=> [Dihydrolipoyllysine-residue acetyltransferase] S-acetyldihydrolipoyllysine + Thiamin diphosphate (R03270, EC 1.2.4.1). Catalysed by pyruvate dehydrogenase E1 component: aceE.
Step 3: [Dihydrolipoyllysine-residue acetyltransferase] S-acetyldihydrolipoyllysine => Acetyl-CoA + Enzyme N6-(dihydrolipoyl)lysine. Acetyl-CoA + Enzyme N6-(dihydrolipoyl)lysine <=> CoA + [Dihydrolipoyllysine-residue acetyltransferase] S-acetyldihydrolipoyllysine (R02569, EC 2.3.1.12). Catalysed by pyruvate dehydrogenase E2 component (dihydrolipoyllysine-residue acetyltransferase): IHE65_01035, sucB (IHE65_32850).
Alternative to steps 1-3: Pyruvate <=> Acetyl-CoA. Pyruvate + CoA + NAD+ <=> Acetyl-CoA + CO2 + NADH + H+ (R00209, EC 1.2.1.104). Catalysed by pyruvate dehydrogenase E1 component: aceE; dihydrolipoyl dehydrogenase: lpdA; pyruvate dehydrogenase E2 component (dihydrolipoyllysine-residue acetyltransferase): IHE65_01035, sucB. Alternatively: 2 Reduced ferredoxin + Acetyl-CoA + CO2 + 2 H+ <=> 2 Oxidized ferredoxin + Pyruvate + CoA (R01196, EC 1.2.7.11). Catalysed by 2-oxoglutarate/2-oxoacid ferredoxin oxidoreductase subunit alpha: IHE65_17820; 2-oxoglutarate/2-oxoacid ferredoxin oxidoreductase subunit beta: IHE65_17825.
Step 4: Enzyme N6-(dihydrolipoyl)lysine <=> Enzyme N6-(lipoyl)lysine. Reaction R07618 (lpdA), as in step 6 of module M00009.

[Phosphatidylethanolamine (PE) biosynthesis, PA => PS => PE (module M00093, complete in this genome)]
Step 1: Phosphatidate <=> CDP-diacylglycerol. CTP + Phosphatidate <=> Diphosphate + CDP-diacylglycerol (R01799, EC 2.7.7.41). Catalysed by phosphatidate cytidylyltransferase: IHE65_12140.
Step 2: CDP-diacylglycerol <=> Phosphatidylserine. CDP-diacylglycerol + L-Serine <=> CMP + Phosphatidylserine (R01800, EC 2.7.8.8). Catalysed by CDP-diacylglycerol---serine O-phosphatidyltransferase: pssA (IHE65_08010).
Step 3: Phosphatidylserine <=> Phosphatidylethanolamine. Phosphatidylserine <=> Phosphatidylethanolamine + CO2 (R02055, EC 4.1.1.65). Catalysed by phosphatidylserine decarboxylase: IHE65_08005.

[dTDP-D-mycaminose biosynthesis (module M00796, complete in this genome)]
Step 1: dTDP-4-oxo-6-deoxy-D-glucose <=> dTDP-3-oxo-6-deoxy-D-glucose (R06424, EC 5.3.2.4). Catalysed by TDP-4-oxo-6-deoxy-alpha-D-glucose-3,4-oxoisomerase: IHE65_08870.
Step 2: dTDP-3-oxo-6-deoxy-D-glucose <=> dTDP-3-amino-3,6-dideoxy-D-glucose. dTDP-3-oxo-6-deoxy-D-glucose + L-Glutamate <=> dTDP-3-amino-3,6-dideoxy-D-glucose + 2-Oxoglutarate (R06423, EC 2.6.1.89). Catalysed by dTDP-3-amino-3,6-dideoxy-alpha-D-glucopyranose transaminase: IHE65_08875.
Step 3: dTDP-3-amino-3,6-dideoxy-D-glucose <=> dTDP-D-mycaminose. dTDP-3-amino-3,6-dideoxy-D-glucose + 2 S-Adenosyl-L-methionine <=> dTDP-D-mycaminose + 2 S-Adenosyl-L-homocysteine + 2 H+ (R06439, EC 2.1.1.235). Catalysed by dTDP-3-amino-3,6-dideoxy-alpha-D-glucopyranose N,N-dimethyltransferase: IHE65_08835.

[GDP-Man biosynthesis, Fru-6P => GDP-Man (module M01000, complete in this genome)]
Step 1: D-Fructose 6-phosphate <=> D-Mannose 6-phosphate. D-Mannose 6-phosphate <=> D-Fructose 6-phosphate (R00772, EC 5.3.1.8). Catalysed by mannose-6-phosphate isomerase: manA (IHE65_27165).
Step 2: D-Mannose 6-phosphate <=> D-Mannose 1-phosphate (R01818, EC 5.4.2.8). Catalysed by phosphomannomutase: IHE65_16370, IHE65_27150; mannose-1-phosphate guanylyltransferase / phosphomannomutase: IHE65_37615.
Step 3: D-Mannose 1-phosphate <=> GDP-mannose. GTP + D-Mannose 1-phosphate <=> Diphosphate + GDP-mannose (R00885, EC 2.7.7.13). Catalysed by mannose-1-phosphate guanylyltransferase: IHE65_27095; mannose-1-phosphate guanylyltransferase / phosphomannomutase: IHE65_37615.

[GABA biosynthesis, eukaryotes, putrescine => GABA (module M00135, complete in this genome)]
Step 1: Putrescine <=> N-Acetylputrescine. Reaction R01156. No gene is listed for this step.
Step 2: N-Acetylputrescine <=> N4-Acetylaminobutanal. N-Acetylputrescine + H2O + Oxygen <=> N4-Acetylaminobutanal + Ammonia + Hydrogen peroxide (R04025, EC 1.4.3.4). Catalysed by monoamine oxidase: IHE65_39615.
Step 3: N4-Acetylaminobutanal <=> 4-Acetamidobutanoate. N4-Acetylaminobutanal + NAD+ + H2O <=> 4-Acetamidobutanoate + NADH + H+ (R05050, EC 1.2.1.3). Catalysed by aldehyde dehydrogenase (NAD+): IHE65_00430, IHE65_04100, IHE65_16390, IHE65_19125, IHE65_31875, IHE65_35795.
Step 4: 4-Acetamidobutanoate <=> 4-Aminobutanoate. Reaction R01987. No gene is listed for this step.

[Phosphate acetyltransferase-acetate kinase pathway, acetyl-CoA => acetate (module M00579, complete in this genome)]
Step 1: Acetyl-CoA <=> Acetyl phosphate. Acetyl-CoA + Orthophosphate <=> CoA + Acetyl phosphate (R00230, EC 2.3.1.8). Catalysed by phosphate acetyltransferase: pta (IHE65_13235).
Step 2: Acetyl phosphate <=> Acetate. ATP + Acetate <=> ADP + Acetyl phosphate (R00315, EC 2.7.2.1). Catalysed by acetate kinase: IHE65_13240.

[Reductive citrate cycle (Arnon-Buchanan cycle) (module M00173, partly present)]
Step 1: Acetyl-CoA <=> Pyruvate. Reaction R01196 (IHE65_17820, IHE65_17825), as in the alternative to steps 1-3 of module M00307.
Step 2: Pyruvate <=> Phosphoenolpyruvate. ATP + Pyruvate + H2O <=> AMP + Phosphoenolpyruvate + Orthophosphate (R00199, EC 2.7.9.2). Catalysed by pyruvate, water dikinase: IHE65_01405, IHE65_01410. Alternatively: ATP + Pyruvate + Orthophosphate <=> AMP + Phosphoenolpyruvate + Diphosphate (R00206, EC 2.7.9.1). Catalysed by pyruvate, orthophosphate dikinase: IHE65_01005, ppdK (IHE65_30555), ppdK (IHE65_40120).
Step 3: Phosphoenolpyruvate <=> Oxaloacetate. Orthophosphate + Oxaloacetate <=> H2O + Phosphoenolpyruvate + CO2 (R00345, EC 4.1.1.31). Catalysed by phosphoenolpyruvate carboxylase: ppc (IHE65_26630).
Alternative to steps 2-3: Pyruvate <=> Oxaloacetate. ATP + Pyruvate + HCO3- <=> ADP + Orthophosphate + Oxaloacetate (R00344, EC 6.4.1.1). Catalysed by pyruvate carboxylase: IHE65_40740.
Step 4: Oxaloacetate <=> (S)-Malate. Reaction R00342 (IHE65_16830), as in step 10 of module M00009.
Step 5: (S)-Malate <=> Fumarate. Reaction R01082 (IHE65_15790, IHE65_15795), as in step 9 of module M00009.
Step 6: Fumarate <=> Succinate. Reaction R02164 (IHE65_04975, IHE65_14820, sdhA, IHE65_04970, IHE65_14825, IHE65_16640, IHE65_04980, sdhC, IHE65_16630), as in step 8 of module M00009.
Step 7: Succinate <=> Succinyl-CoA. Reaction R00405 (sucD, sucC), as in step 7 of module M00009.
Step 8: Succinyl-CoA <=> 2-Oxoglutarate. Reaction R01197 (IHE65_17820, IHE65_17825), as in the alternative to steps 4-5 of module M00009.
Step 9: 2-Oxoglutarate <=> Isocitrate. Reaction R00267 (IHE65_05185), as in step 3 of module M00009.
Step 10: Isocitrate <=> cis-Aconitate. Reaction R01900 (acnA), as in step 2 of module M00009.
Step 11: cis-Aconitate <=> Citrate. Reaction R01325 (acnA), as in step 2 of module M00009.
Step 12: Citrate <=> (3S)-Citryl-CoA. Reaction R01322. No gene is listed for this step.
